821.4651 (emmamglass/PATHGENN): Exchange and demand reactions
Organism: Phocaeicola vulgatus
49 reactions.

Boundary reactions, extracellular, both ways: Citrulline; L-Tryptophan; Co2+; Mg; L-Methionine; Thiamin; Na+; Fe2+; D-Fructose; Riboflavin; Phosphate; Mn2+; L-Phenylalanine; Pyridoxol; BIOT; PAN; L-Valine; Tetrathionate; K+; L-Tyrosine; Ca2+; Folate; Citrate; Cl-; Oxaloacetate; L-Leucine; Deoxycytidine; Adenosine; L-Histidine; H+; Sulfite; methymenaquinol 7; H2O; D-mannose-6-phosphate; L-Alanine; L-Arginine; L-Asparagine; L-Aspartate; L-Cysteine; L-Glutamine; L-Glutamate; Glycine; L-Isoleucine; L-Lysine; L-Proline; L-Serine; L-Threonine; D-Glucose.
Boundary reactions, cytosol, leaves the system: Biomass.